AGORA2 Escherichia coli DEC2C: Miscellaneous
Organism: Escherichia coli DEC2C
16 reactions and 33 genes.

1. ADP:alpha-D-aldose-1-phosphate adenylyltransferase (AAPAT)
   ADP + beta-L-Aldose 1-phosphate <-> ADP-aldose + phosphate  (cytosol)
   Genes: WP_001090368.1

2. Amide hydrolase (AMDH)
   Amide + H2O <-> R total + Ammonium  (cytosol)
   Genes: BF07_RS03350 or WP_001314333.1

3. cyclic 2,3-diphosphoglycerate synthase (CSDPGS)
   2,3-bisphosphonato-D-glycerate(5-) + ATP + H+ <-> ADP + Cyclic 2,3-bisphospho-D-glycerate + phosphate  (cytosol)
   Genes: WP_001219237.1 or BF07_RS09975

4. D-Glyceraldehyde 3-phosphate phosphatase (GLYALDPP)
   L-arginine + Glyceraldehyde 3-phosphate <-> H+ + L-N2-(2-Carboxyethyl)arginine + phosphate  (cytosol)
   Genes: WP_000357259.1 or BF07_RS07425

5. Carboxylic Acid Dissociation (H2CO3D), EC 4.2.1.1
   CO2 + H2O <-> H+ + Bicarbonate  (cytosol)
   Genes: WP_000651599.1 or BF07_RS23715
   MetaNetX MNXR2856

6. Peptidylproline Cis-Trans-Isomerase (HMR_9492), EC 5.2.1.8
   Peptidylproline-(Omega=0) <-> Peptidylproline-(Omega=180)  (cytosol)
   Genes: WP_000861331.1
   Rhea 16240; KEGG R04273

7. Aminoacyl-tRNA Aminoacylhydrolase (HMR_9522), EC 3.1.1.29
   N-Substituted-Aminoacyl-tRNA + H2O -> N-Substituted-Amino-Acid + tRNA  (cytosol)
   Genes: BF07_RS04190
   Rhea 54451; KEGG R04238

8. S-Adenosyl-L-Methionine:2- (3-Carboxy-3-Aminopropyl)-L-Histidine Methyltransferase (HMR_9549), EC 2.1.1.98
   Peptide-2-[3-Carboxy-3-(Methylammonio)Propyl]-L-Histidine + S-Adenosyl-L-homocysteine + H+ <-> Peptide-2-(3-Carboxy-3-Aminopropyl)-L-Histidine + S-Adenosyl-L-methionine  (cytosol)
   Genes: WP_000068706.1
   Rhea 36422; KEGG R04481

9. alcohol:NAD+ oxidoreductase (OHNADOR)
   2-Hydroxymethylnaphthalene + NAD+ <-> 2-Naphthaldehyde + H+ + NADH  (cytosol)
   Genes: BF07_RS01290 or BF07_RS21325 or WP_000645206.1 or WP_001058802.1 or WP_000737368.1 or BF07_RS16900 or WP_032160925.1 or WP_000234753.1 or BF07_RS18190 or BF07_RS05550 or WP_012578983.1 or BF07_RS03830 or BF07_RS22755

10. alcohol:NAD+ oxidoreductase (OHOR)
   1-Hydroxymethylnaphthalene + NAD+ <-> 1-Naphthaldehyde + H+ + NADH  (cytosol)
   Genes: BF07_RS22755 or BF07_RS03830 or WP_012578983.1 or BF07_RS18190 or BF07_RS05550 or WP_032160925.1 or WP_000234753.1 or WP_000737368.1 or BF07_RS16900 or WP_000645206.1 or BF07_RS21325 or WP_001058802.1 or BF07_RS01290

11. Orthophosphoric-monoester phosphohydrolase (alkaline optimum) (OPMEPH)
   H2O + Phosphate monoester <-> H+ + alcohol + phosphate  (cytosol)
   Genes: WP_000114251.1

12. NAD+:peptide-diphthamide N-(ADP-D-ribosyl)transferase (PDT)
   NAD+ + Peptide diphthamide <-> H+ + Nicotinamide + Peptide N-(ADP-D-ribosyl)diphthamide  (cytosol)
   Genes: BF07_RS00790 or WP_000477811.1

13. primary_alcohol:NAD+ oxidoreductase (POHNADOR)
   Primary alcohol + NAD+ <-> Aldehyde + H+ + NADH  (cytosol)
   Genes: BF07_RS05550 or BF07_RS18190 or WP_012578983.1 or BF07_RS03830 or BF07_RS22755 or BF07_RS01290 or WP_001058802.1 or WP_000645206.1 or BF07_RS21325 or BF07_RS16900 or WP_000737368.1 or WP_000234753.1 or WP_032160925.1

14. [Acetyl-CoA carboxylase] phosphate phosphohydrolase (PPH)
   [Acetyl-CoA carboxylase] phosphate + H2O <-> [Acetyl-CoA carboxylase] + H+ + phosphate  (cytosol)
   Genes: WP_000057871.1 or WP_000482901.1

15. Peroxidase (Multiple Substrates) (PRDX), EC 1.11.1.21, 1.11.1.6, 1.11.1.7
   Hydrogen peroxide + methanol -> formaldehyde + 2 H2O  (cytosol)
   Genes: (BF07_RS15085 or BF07_RS03445) or (WP_001199145.1 or BF07_RS03445)
   Rhea 30694; KEGG R00602; MetaNetX MNXR103159

16. Secondary_alcohol:NAD+ oxidoreductase (SOHOR)
   Secondary alcohol + NAD+ <-> H+ + Ketone + NADH  (cytosol)
   Genes: BF07_RS05550 or BF07_RS18190 or WP_012578983.1 or BF07_RS03830 or BF07_RS22755 or BF07_RS01290 or WP_001058802.1 or WP_000645206.1 or BF07_RS21325 or BF07_RS16900 or WP_000737368.1 or WP_000234753.1 or WP_032160925.1

Genes: WP_001090368.1, BF07_RS03350, WP_001314333.1, WP_001219237.1, BF07_RS09975, WP_000357259.1, BF07_RS07425, WP_000651599.1, BF07_RS23715, WP_000861331.1, BF07_RS04190, WP_000068706.1, BF07_RS01290, BF07_RS21325, WP_000645206.1, WP_001058802.1, WP_000737368.1, BF07_RS16900, WP_032160925.1, WP_000234753.1, BF07_RS18190, BF07_RS05550, WP_012578983.1, BF07_RS03830, BF07_RS22755, WP_000114251.1, BF07_RS00790, WP_000477811.1, WP_000057871.1, WP_000482901.1, BF07_RS15085, BF07_RS03445, WP_001199145.1